SRR9274611.asm1 (Gibbons-Lab/2021_microbiome_course_data): Fatty acid activation
Organism: an organism or community that the file does not name
7 reactions and 5 genes.
The model file names no subsystems; reactions are grouped by the subsystem or pathway that their identifiers have in BiGG, VMH, KEGG or MetaCyc, so a group may be only a fragment of its pathway.

1. Fatty acid  CoA ligase  hexadecanoate (FACOAL160), EC 6.2.1.3
   ATP + CoA + Hexadecanoate (n-C16:0) => AMP + Palmitoyl-CoA (n-C16:0CoA) + Diphosphate  (cytosol)
   Genes: k141_18_150 or k141_261_18 or k141_317_13 or k141_75_16 or k141_75_47
   Rhea 30751, 30752; KEGG R01280; MetaNetX MNXR99153

2. Fatty acid  CoA ligase  hexadecenoate (FACOAL161)
   ATP + CoA + Hexadecenoate (n-C16:1) => AMP + Hexadecenoyl-CoA (n-C16:1CoA) + Diphosphate  (cytosol)
   Genes: k141_18_150 or k141_261_18 or k141_317_13 or k141_75_16 or k141_75_47
   MetaNetX MNXR99156

3. Fatty acid  CoA ligase  octadecanoate (FACOAL180), EC 6.2.1.3
   ATP + CoA + Octadecanoate (n-C18:0) => AMP + Diphosphate + Stearoyl-CoA (n-C18:0CoA)  (cytosol)
   Genes: k141_18_150 or k141_261_18 or k141_317_13 or k141_75_16 or k141_75_47
   Rhea 33615, 33616; MetaNetX MNXR99164

4. Fatty acid  CoA ligase  octadecenoate (FACOAL181)
   ATP + CoA + Octadecenoate (n-C18:1) => AMP + Octadecenoyl-CoA (n-C18:1CoA) + Diphosphate  (cytosol)
   Genes: k141_18_150 or k141_261_18 or k141_317_13 or k141_75_16 or k141_75_47
   MetaNetX MNXR99168

5. Fatty-acid--CoA ligase (FACOAL1812)
   ATP + CoA + Vaccenic acid => AMP + Diphosphate + Vaccenyl coenzyme A  (cytosol)
   Genes: k141_18_150 or k141_261_18 or k141_75_16
   MetaNetX MNXR99170

6. Linoleic acid:CoA ligase (AMP-forming) (FACOAL1821), EC 6.2.1.3
   ATP + CoA + Linoleic acid (all cis C18:2) n-6 => AMP + Linoleic coenzyme A + Diphosphate  (cytosol)
   Genes: k141_18_150 or k141_261_18 or k141_317_13 or k141_75_16 or k141_75_47
   Rhea 33651, 33652; MetaNetX MNXR99175

7. Fatty-acid--CoA ligase (octanoate) (FACOAL80), EC 6.2.1.3
   ATP + CoA + Octanoate (n-C8:0) => AMP + Octanoyl-CoA (n-C8:0CoA) + Diphosphate  (cytosol)
   Genes: k141_18_150 or k141_261_18 or k141_317_13 or k141_75_16 or k141_75_47
   Rhea 33631, 33632; MetaNetX MNXR99205

Genes: k141_18_150, k141_261_18, k141_317_13, k141_75_16, k141_75_47